One subsystem of ecModel_batch (SysBioChalmers/EnzymeConstrained_humanModels), a genome-scale metabolic model of Homo sapiens: 32 reactions and 11 genes.

reaction | equation | compartment | EC | gene rule | PMID
(No1) | H2O [lysosome] + heparan sulfate proteoglycan [lysosome] + 7.9365e-05 prot_Q9Y251 [extracellular] → L-serine [lysosome] + heparan sulfate, free chain [lysosome] | several | - | HPSE | -
(No1) | H2O [lysosome] + heparan sulfate, free chain [lysosome] + 0.00018077 prot_P15586 [extracellular] → H+ [lysosome] + heparan sulfate, degradation product 1 [lysosome] + sulfate [lysosome] | several | - | GNS | -
(No1) | H2O [lysosome] + heparan sulfate, degradation product 1 [lysosome] + 7.0146e-10 prot_P51688 [extracellular] → H+ [lysosome] + heparan sulfate, degradation product 2 [lysosome] + sulfate [lysosome] | several | - | SGSH | -
(No1) | acetyl-CoA [cytosol] + heparan sulfate, degradation product 2 [lysosome] + 1.198e-05 prot_Q68CP4 [extracellular] → CoA [cytosol] + heparan sulfate, degradation product 3 [lysosome] | several | - | HGSNAT | -
(No1) | H2O [lysosome] + heparan sulfate, degradation product 3 [lysosome] + 5.256e-05 prot_P54802 [extracellular] → heparan sulfate, degradation product 4 [lysosome] + N-acetylglucosamine [lysosome] | several | - | NAGLU | -
(No1) | H2O [lysosome] + heparan sulfate, degradation product 4 [lysosome] + 0.00033467 prot_P35475 [extracellular] → heparan sulfate, degradation product 5 [lysosome] + L-iduronic acid [lysosome] | several | - | IDUA | -
(No1) | H2O [lysosome] + heparan sulfate, degradation product 5 [lysosome] + 0.00018077 prot_P15586 [extracellular] → H+ [lysosome] + heparan sulfate, degradation product 6 [lysosome] + sulfate [lysosome] | several | - | GNS | -
(No1) | H2O [lysosome] + heparan sulfate, degradation product 6 [lysosome] + 7.0146e-10 prot_P51688 [extracellular] → H+ [lysosome] + heparan sulfate, degradation product 7 [lysosome] + sulfate [lysosome] | several | - | SGSH | -
(No1) | acetyl-CoA [cytosol] + heparan sulfate, degradation product 7 [lysosome] + 1.198e-05 prot_Q68CP4 [extracellular] → CoA [cytosol] + heparan sulfate, degradation product 8 [lysosome] | several | - | HGSNAT | -
(No1) | H2O [lysosome] + heparan sulfate, degradation product 8 [lysosome] + 5.256e-05 prot_P54802 [extracellular] → heparan sulfate, degradation product 9 [lysosome] + N-acetylglucosamine [lysosome] | several | - | NAGLU | -
(No1) | H2O [lysosome] + heparan sulfate, degradation product 9 [lysosome] + 1.0064e-06 prot_P08236 [extracellular] → glucuronate [lysosome] + heparan sulfate, degradation product 10 [lysosome] | several | - | GUSB | -
HMR_7236 | H2O + heparan sulfate, degradation product 10 → H+ + heparan sulfate, degradation product 11 + sulfate | lysosome | - | - | -
(No1) | H2O [lysosome] + heparan sulfate, degradation product 11 [lysosome] + 0.00018077 prot_P15586 [extracellular] → H+ [lysosome] + heparan sulfate, degradation product 12 [lysosome] + sulfate [lysosome] | several | - | GNS | -
(No1) | H2O [lysosome] + heparan sulfate, degradation product 12 [lysosome] + 7.0146e-10 prot_P51688 [extracellular] → H+ [lysosome] + heparan sulfate, degradation product 13 [lysosome] + sulfate [lysosome] | several | - | SGSH | -
(No1) | acetyl-CoA [cytosol] + heparan sulfate, degradation product 13 [lysosome] + 1.198e-05 prot_Q68CP4 [extracellular] → CoA [cytosol] + heparan sulfate, degradation product 14 [lysosome] | several | - | HGSNAT | -
(No1) | H2O [lysosome] + heparan sulfate, degradation product 14 [lysosome] + 5.256e-05 prot_P54802 [extracellular] → heparan sulfate, degradation product 15 [lysosome] + N-acetylglucosamine [lysosome] | several | - | NAGLU | -
(No1) | H2O [lysosome] + heparan sulfate, degradation product 15 [lysosome] + 1.2569e-06 prot_P22304 [extracellular] → H+ [lysosome] + heparan sulfate, degradation product 16 [lysosome] + sulfate [lysosome] | several | - | IDS | -
(No1) | H2O [lysosome] + heparan sulfate, degradation product 16 [lysosome] + 0.00033467 prot_P35475 [extracellular] → heparan sulfate, degradation product 17 [lysosome] + L-iduronic acid [lysosome] | several | - | IDUA | -
HMR_7243 | H2O + heparan sulfate, degradation product 17 → H+ + heparan sulfate, degradation product 18 + sulfate | lysosome | - | - | -
(No1) | H2O [lysosome] + heparan sulfate, degradation product 18 [lysosome] + 7.0146e-10 prot_P51688 [extracellular] → H+ [lysosome] + heparan sulfate, degradation product 19 [lysosome] + sulfate [lysosome] | several | - | SGSH | -
(No1) | acetyl-CoA [cytosol] + heparan sulfate, degradation product 19 [lysosome] + 1.198e-05 prot_Q68CP4 [extracellular] → CoA [cytosol] + heparan sulfate, degradation product 20 [lysosome] | several | - | HGSNAT | -
(No1) | H2O [lysosome] + heparan sulfate, degradation product 20 [lysosome] + 5.256e-05 prot_P54802 [extracellular] → heparan sulfate, degradation product 21 [lysosome] + N-acetylglucosamine [lysosome] | several | - | NAGLU | -
(No1) | H2O [lysosome] + heparan sulfate, degradation product 21 [lysosome] + 1.2569e-06 prot_P22304 [extracellular] → H+ [lysosome] + heparan sulfate, degradation product 22 [lysosome] + sulfate [lysosome] | several | - | IDS | -
(No1) | H2O [lysosome] + heparan sulfate, degradation product 22 [lysosome] + 0.00033467 prot_P35475 [extracellular] → heparan sulfate, degradation product 23 [lysosome] + L-iduronic acid [lysosome] | several | - | IDUA | -
HMR_7249 | H2O + heparan sulfate, degradation product 23 → H+ + heparan sulfate, degradation product 24 + sulfate | lysosome | - | - | -
(No1) | H2O [lysosome] + heparan sulfate, degradation product 24 [lysosome] + 5.256e-05 prot_P54802 [extracellular] → heparan sulfate, degradation product 25 [lysosome] + N-acetylglucosamine [lysosome] | several | - | NAGLU | -
(No1) | H2O [lysosome] + hyaluronate [lysosome] + 1.0064e-06 prot_P08236 [extracellular] → glucuronate [lysosome] + hyaluronan degradation product 1 [lysosome] | several | - | GUSB | -
(arm) | H2O + hyaluronan degradation product 1 → pmet_HMR_7572 | lysosome | - | HEXB or HEXD or HEXA | -
(No1) | 2.0032e-07 prot_P07686 [extracellular] + pmet_HMR_7572 [lysosome] → hyaluronan biosynthesis, precursor 1 [lysosome] + N-acetylglucosamine [lysosome] | several | - | HEXB | -
(No1) | 2 H2O [lysosome] + hyaluronan biosynthesis, precursor 1 [lysosome] + 1.0064e-06 prot_P08236 [extracellular] → glucuronate [lysosome] + N-acetylglucosamine [lysosome] | several | - | GUSB | -
(No2) | 2.0032e-07 prot_Q8WVB3 [extracellular] + pmet_HMR_7572 [lysosome] → hyaluronan biosynthesis, precursor 1 [lysosome] + N-acetylglucosamine [lysosome] | several | - | HEXD | -
(No3) | 2.0032e-07 prot_P06865 [extracellular] + pmet_HMR_7572 [lysosome] → hyaluronan biosynthesis, precursor 1 [lysosome] + N-acetylglucosamine [lysosome] | several | - | HEXA | -

Subsystem: Heparan sulfate degradation